Cardiolipin Biosynthesis CL(12:0/14:0/14:0/i-18:0) (SMP0264330)

Organism: Mus musculus
Category: Metabolite Pathway / Metabolic

Description
Cardiolipin (CL) is an important component of the inner mitochondrial membrane where it constitutes about 20% of the total lipid composition. It is essential for the optimal function of numerous enzymes that are involved in mitochondrial energy metabolism (Wikipedia). Cardiolipin biosynthesis occurs mainly in the mitochondria, but there also exists an alternative synthesis route for CDP-diacylglycerol that takes place in the endoplasmic reticulum. This second route may supplement this pathway. All membrane-localized enzymes are coloured dark green in the image. First, dihydroxyacetone phosphate (or glycerone phosphate) from glycolysis is used by the cytosolic enzyme glycerol-3-phosphate dehydrogenase [NAD(+)] to synthesize sn-glycerol 3-phosphate. Second, the mitochondrial outer membrane enzyme glycerol-3-phosphate acyltransferase esterifies an acyl-group to the sn-1 position of sn-glycerol 3-phosphate to form 1-acyl-sn-glycerol 3-phosphate (lysophosphatidic acid or LPA). Third, the enzyme 1-acyl-sn-glycerol-3-phosphate acyltransferase converts LPA into phosphatidic acid (PA or 1,2-diacyl-sn-glycerol 3-phosphate) by esterifying an acyl-group to the sn-2 position of the glycerol backbone. PA is then transferred to the inner mitochondrial membrane to continue cardiolipin synthesis. Fourth, magnesium-dependent phosphatidate cytidylyltransferase catalyzes the conversion of PA into CDP-diacylglycerol. Fifth, CDP-diacylglycerol--glycerol-3-phosphate 3-phosphatidyltransferase synthesizes phosphatidylglycerophosphate (PGP). Sixth, phosphatidylglycerophosphatase and protein-tyrosine phosphatase dephosphorylates PGP to form phosphatidylglycerol (PG). Last, cardiolipin synthase catalyzes the synthesis of cardiolipin by transferring a phosphatidyl group from a second CDP-diacylglycerol to PG. It requires a divalent metal cation cofactor.

References
PMID 3027100, PMID 3755721, PMID 3015943, PMID 1721057, PMID 16682971, PMID 16141072